One subsystem of blankName (QuantitativeBiology/ai-hackathon-humangem), a genome-scale metabolic model of Homo sapiens: 20 reactions and 13 genes.

1. Phytanate:CoA ligase (AMP-forming), EC 6.2.1.24, 6.2.1.3
   ATP + CoA + (3R)-phytanic acid → AMP + (3R)-phytanoyl-CoA + PPi  (cytosol)
   Genes: SLC27A2
   Evidence: PMID 11356164, 11356164

2. Phytanate:CoA ligase (AMP-forming), EC 6.2.1.24
   ATP + CoA + (3R)-phytanic acid → AMP + (3R)-phytanoyl-CoA + PPi  (peroxisome)
   Genes: SLC27A2
   Evidence: PMID 11356164, 11356164, 10198260, 11591435

3. phytanoyl-CoA, 2-oxoglutarate:oxygen oxidoreductase (2-hydroxylating), EC 1.14.11.18
   AKG + O2 + (3R)-phytanoyl-CoA → (3R)-2-hydroxyphytanoyl-CoA + CO2 + succinate  (peroxisome)
   Genes: PHYH
   Evidence: PMID 8954107, 8954107, 16186124, 11555634

4. MAR03486, EC 4.1.-.-
   (3R)-2-hydroxyphytanoyl-CoA → formyl-CoA + (2R)-pristanal  (peroxisome)
   Genes: HACL1
   Evidence: PMID 10468558, 10468558, 9166898

5. MAR03488, EC 1.14.11.18
   H2O + NAD+ + (2R)-pristanal → (2R)-pristanic acid + 2 H+ + NADH  (peroxisome)
   Genes: PHYH
   Evidence: PMID 9662422, 9662422, 11356164, 11356164

6. MAR03493, EC 6.2.1.-
   (2R)-pristanic acid + ATP + CoA → (2R)-pristanoyl-CoA + AMP + PPi  (peroxisome)
   Genes: SLC27A2
   Evidence: PMID 11356164, 11356164, 10198260

7. MAR03491, EC 5.1.99.4
   (2R)-pristanoyl-CoA ⇌ (2S)-pristanoyl-CoA  (peroxisome)
   Genes: AMACR
   Evidence: PMID 11060344, 11060359, 7649182

8. MAR03498, EC 1.3.3.6
   (2S)-pristanoyl-CoA + FAD → FADH2 + trans-2,3-dehydropristanoyl-CoA  (peroxisome)
   Genes: ACOX3 or ACOX1
   Evidence: PMID 11356164, 9271077, 11356164, 8387517, 8943006, 15599942

9. MAR03501, EC 4.2.1.17
   H2O + trans-2,3-dehydropristanoyl-CoA → 3-hydroxypristanoyl-CoA  (peroxisome)
   Genes: HADHA and EHHADH and ECI1 and ECI2
   Evidence: PMID 11060359, 16385454, 8902629, 9089413

10. MAR03503, EC 1.1.1.35, 1.1.1.211
   3-hydroxypristanoyl-CoA + NAD+ → 3-ketopristanoyl-CoA + H+ + NADH  (peroxisome)
   Genes: ACAA1 and EHHADH and HSD17B4
   Evidence: PMID 11060359, 16385454, 8902629, 9089413

11. 4,8,12-trimethyltridecanoyl-CoA:propanoyl-CoA C2-4,8,12-trimethyltridecanoyltransferase, EC 2.3.1.154
   3-ketopristanoyl-CoA + CoA → 4,8,12-trimethyltridecanoyl-CoA + propanoyl-CoA  (peroxisome)
   Genes: ACAA1 and MYO5B
   Evidence: PMID 10706581, 16685654

12. MAR03506, EC 1.3.3.6
   4,8,12-trimethyltridecanoyl-CoA + FAD → (4R,8R,12R)-trimethyl-(2E)-tridecenoyl-CoA + FADH2  (peroxisome)
   Genes: ACOX3 or ACOX1
   Evidence: PMID 11356164, 9271077, 11356164, 9271077, 9469587

13. MAR03508, EC 4.2.1.17
   (4R,8R,12R)-trimethyl-(2E)-tridecenoyl-CoA + H2O → 3(R)-hydroxy-(4R,8R,12R)-trimethyl-tridecanoyl-CoA  (peroxisome)
   Genes: HADHA and EHHADH and ECI1 and ECI2
   Evidence: PMID 11060359, 11060359

14. MAR03509, EC 1.1.1.35, 1.1.1.211
   3(R)-hydroxy-(4R,8R,12R)-trimethyl-tridecanoyl-CoA + NAD+ → 3-oxo-(4R,8R,12R)-trimethyl-tridecanoyl-CoA + H+ + NADH  (peroxisome)
   Genes: ACAA1 and EHHADH and HSD17B4
   Evidence: PMID 11060359, 11060359

15. MAR03510, EC 2.3.1.16
   3-oxo-(4R,8R,12R)-trimethyl-tridecanoyl-CoA + CoA → (2R,6R,10R)-trimethyl-hendecanoyl-CoA + acetyl-CoA  (peroxisome)
   Genes: ACAA1 and MYO5B
   Evidence: PMID 11060359, 11060359

16. MAR03511, EC 5.1.99.4
   (2R,6R,10R)-trimethyl-hendecanoyl-CoA → (2S,6R,10R)-trimethyl-hendecanoyl-CoA  (peroxisome)
   Genes: AMACR
   Evidence: PMID 11060359, 11060359

17. MAR03512, EC 1.3.3.6
   (2S,6R,10R)-trimethyl-hendecanoyl-CoA + FAD → (2S,6R,10R)-trimethyl-(2E)-hendecenoyl-CoA + FADH2  (peroxisome)
   Genes: ACOX3 or ACOX1
   Evidence: PMID 11356164, 9271077, 11356164, 9271077

18. MAR03513, EC 4.2.1.17
   (2S,6R,10R)-trimethyl-(2E)-hendecenoyl-CoA + H2O → 3(R)-hydroxy-(2S,6R,10)-trimethyl-hendecanoyl-CoA  (peroxisome)
   Genes: HADHA and EHHADH and ECI1 and ECI2
   Evidence: PMID 11060359, 11060359

19. MAR03514, EC 1.1.1.35, 1.1.1.211
   3(R)-hydroxy-(2S,6R,10)-trimethyl-hendecanoyl-CoA + NAD+ → 3-oxo-(2S,6R,10R)-trimethyl-hendecanoyl-CoA + H+ + NADH  (peroxisome)
   Genes: ACAA1 and EHHADH and HSD17B4
   Evidence: PMID 11060359, 11060359

20. MAR03515, EC 2.3.1.154
   3-oxo-(2S,6R,10R)-trimethyl-hendecanoyl-CoA + CoA → 4(R),8-dimethyl-nonanoyl-CoA + propanoyl-CoA  (peroxisome)
   Genes: ACAA1 and MYO5B
   Evidence: PMID 11060359, 11060359

Subsystem: Beta oxidation of phytanic acid (peroxisomal)